Glycine, serine and threonine metabolism in Homo sapiens
Subsystem of Generic genome-scale metabolic model of Homo sapiens (vttresearch/Comp2GPR), a genome-scale metabolic model of Homo sapiens. It holds 21 reactions and 30 genes.
The model file names no subsystems; reactions are grouped by the subsystem or pathway that their identifiers have in BiGG, VMH, KEGG or MetaCyc, so a group may be only a fragment of its pathway.

- CoA + L-2-amino-3-oxobutanoic acid ⇌ acetyl-CoA + glycine in the mitochondria. Acetyl-CoA:glycine C-acetyltransferase (EC 2.3.1.29), encoded by GCAT. Rhea 20739, 20736; KEGG R00371; MetaNetX MNXR188139.
- glycine + H+ + succinyl-CoA → 5-aminolevulinate + CO2 + CoA in the mitochondria. succinyl-CoA:glycine C-succinyltransferase (decarboxylating) (EC 2.3.1.37), encoded by ALAS1 or ALAS2 or CPNE7. PMID 7592562. Rhea 12922, 12921; KEGG R00830; MetaNetX MNXR190650.
- 5,10-methylene-THF + glycine + H2O ⇌ serine + THF in the mitochondria. 5,10-Methylenetetrahydrofolate:glycine hydroxymethyltransferase (EC 2.1.2.1), encoded by SHMT2. PMID 10762066, 6821365, 8505317. Rhea 15484, 15481; KEGG R00945; MetaNetX MNXR100142.
- S-aminomethyldihydrolipoamide [mitochondria] + THF [mitochondria] → [protein]-N6-(dihydrolipoyl)lysine [cytosol] + 5,10-methylene-THF [mitochondria] + H+ [mitochondria] + NH3 [mitochondria]. dihydrolipoyl dehydrogenase (S-aminomethyldihydrolipoamide) (EC 1.8.1.4, 2.1.2.10), encoded by DLD and ENSG00000291958 and AMT and GLDC. PMID 24798336. Rhea 16945; MetaNetX MNXR100067.
- FAD + H2O + sarcosine → FADH2 + formaldehyde + glycine in the peroxisome. sarcosine:oxygen oxidoreductase (demethylating) (EC 1.5.3.1, 1.5.8.3), encoded by SARDH or PIPOX. Rhea 13314, 13313; KEGG R00610.
- FAD + glycine + H2O → FADH2 + glyoxalate + H+ + NH3 in the peroxisome. glycine:oxygen oxidoreductase (deaminating) (EC 1.4.3.3), encoded by DAO. Rhea 11532; KEGG R00366; MetaNetX MNXR100352.
- H+ + L-2-amino-3-oxobutanoic acid → aminoacetone + CO2 in the mitochondria. L-2-amino-3-oxobutanoic acid decarboxylation, no gene assigned. Rhea 25653; KEGG R03758; MetaNetX MNXR95851.
- glycine + SAM → H+ + SAH + sarcosine in the cytosol. S-Adenosyl-L-methionine:glycine N-methyltransferase (EC 2.1.1.20), encoded by GNMT. PMID 9597750. Rhea 19938, 19937; KEGG R00367; MetaNetX MNXR198473.
- serine → dehydroalanine + H2O in the cytosol. L-serine hydro-lyase (EC 4.3.1.17, 4.3.1.19), encoded by SDS or SDSL or SRR. PMID 4433562. Rhea 40663; KEGG R00590; MetaNetX MNXR104344.
- dehydroalanine + H2O → H+ + NH3 + pyruvate in the cytosol. 2-aminoacrylate aminohydrolase (EC 4.3.1.17, 4.3.1.19), encoded by SDS or SDSL or SRR. PMID 15618015, 4156834. KEGG R08698; MetaNetX MNXR94778.
- H+ + H2S + serine → cysteine + H2O in the cytosol. L-serine hydro-lyase (adding hydrogen sulfide, L-cysteine-forming) (EC 4.2.1.22), encoded by CBS. PMID 681363. KEGG R00891; MetaNetX MNXR105314, MNXR96986.
- H2O + methylglyoxal + NADP+ → 2 H+ + NADPH + pyruvate in the cytosol. 2-Oxopropanal:NADP+ oxidoreductase (EC 1.2.1.49), no gene assigned. PMID 20958, 4383524, 4391087, 6014, 7107625, 7107626, 7144586, 7763257, 7993370. KEGG R00205; MetaNetX MNXR95787.
- pyruvate + serine → alanine + hydroxypyruvate in the peroxisome. L-Serine:pyruvate aminotransferase (EC 2.6.1.51), encoded by AGXT. Rhea 22852; KEGG R00585; MetaNetX MNXR104504.
- betaine aldehyde + H2O + NAD+ → betaine + 2 H+ + NADH in the cytosol. p-cumic alcohol:NAD+ oxidoreductase (EC 1.2.1.8), encoded by ALDH7A1. PMID 10505788, 7646513. Rhea 15305; KEGG R02565; MetaNetX MNXR96237.
- betaine + homocysteine → dimethylglycine + methionine in the cytosol. Trimethylaminoacetate:L-homosysteine S-methyltransferase (EC 2.1.1.5), encoded by BHMT2 or BHMT. Rhea 22336; KEGG R02821; MetaNetX MNXR96250.
- edaravone [cytosol] ⇌ edaravone [extracellular]. transport of edaravone (cytosol to extracellular), no gene assigned. MetaNetX MNXR97518.
- betaine aldehyde + H2O + NAD+ → betaine + 2 H+ + NADH in the mitochondria. p-cumic alcohol:NAD+ oxidoreductase (EC 1.2.1.8), encoded by ALDH7A1. Rhea 15305; KEGG R02565; MetaNetX MNXR96237.
- 2-oxobutyrate + CoA + NAD+ → CO2 + NADH + propanoyl-CoA in the cytosol. 2-oxobutyrate oxidation, no gene assigned. Rhea 33223; MetaNetX MNXR188557.
- ATP [cytosol] + cholate [cytosol] + H2O [cytosol] → ADP [cytosol] + cholate [extracellular] + H+ [cytosol] + Pi [cytosol]. transport of cholate (cytosol to extracellular), encoded by ABCB11 or ABCC3. Rhea 50049, 50048; MetaNetX MNXR96696.
- glycolaldehyde + H2O + NAD+ → glycolate + 2 H+ + NADH in the cytosol. glycolaldehyde:NAD+ oxidoreductase (EC 1.2.1.4, 1.2.1.5), encoded by ALDH3B1 or ALDH3A2 or ALDH3A1 or ALDH3B2 or ALDH9A1 or ALDH7A1. Rhea 20002, 20001; KEGG R01333; MetaNetX MNXR100060.
- glycolaldehyde + H2O + NAD+ → glycolate + 2 H+ + NADH in the mitochondria. glycolaldehyde:NAD+ oxidoreductase (EC 1.2.1.3), encoded by ALDH2 or ALDH1B1 or ALDH9A1 or ALDH7A1. Rhea 20002, 20001; KEGG R01333; MetaNetX MNXR100060.